One subsystem of AGORA2 Salmonella enterica subsp enterica serovar Agona str 38 O 03, a genome-scale metabolic model of Salmonella enterica subsp enterica serovar Agona str 38 O 03, version 2.01: 36 reactions and 62 genes.

- H2O + Salicin 6-phosphate => 2-(Hydroxymethyl)phenol + D-Glucose 6-phosphate in the cytosol. 6-phospho-beta-glucosidase (EC 3.2.1.86), encoded by WP_000078778.1 or SA38_RS09715 or WP_001270478.1 or WP_001230139.1.
- D-Glucose 6-phosphate <=> beta-D-glucose 6-phosphate in the cytosol. alpha-D-Glucose 6-phosphate ketol-isomerase (EC 5.3.1.9), encoded by WP_000790027.1 or SA38_RS14070.
- beta-D-glucose 6-phosphate <=> D-Fructose 6-phosphate in the cytosol. beta-D-Glucose 6-phosphate ketol-isomerase (EC 5.3.1.9), encoded by SA38_RS14070 or WP_000790027.1.
- ATP + D-Fructose 6-phosphate => ADP + D-Fructose 1,6-bisphosphate + H+ in the cytosol. Phosphofructokinase (EC 2.7.1.11), encoded by 1265621.3.3465_22.peg or 1265621.3.4249_23.peg.
- D-Fructose 1,6-bisphosphate <=> Dihydroxyacetone phosphate + Glyceraldehyde 3-phosphate in the cytosol. Fructose-Bisphosphate Aldolase (EC 4.1.2.13), encoded by 1265621.3.2980_4.peg or 1265621.3.3790_5.peg or 1265621.3.607_5.peg.
- Dihydroxyacetone phosphate <=> Glyceraldehyde 3-phosphate in the cytosol. Triose-Phosphate Isomerase (EC 5.3.1.1), encoded by 1265621.3.3485_45.peg.
- Glyceraldehyde 3-phosphate + NAD+ + phosphate <=> 3-Phospho-D-glyceroyl phosphate + H+ + NADH in the cytosol. Glyceraldehyde-3-Phosphate Dehydrogenase (EC 1.2.1.12, 1.2.1.59), no gene assigned.
- 3-Phospho-D-glyceroyl phosphate + H2O => 3-Phospho-D-glycerate + H+ + phosphate in the cytosol. Acylphosphatase (EC 3.6.1.7), encoded by SA38_RS14595.
- 3-Phospho-D-glycerate + ATP <=> 3-Phospho-D-glyceroyl phosphate + ADP in the cytosol. Phosphoglycerate Kinase (EC 2.7.2.3), encoded by 1265621.3.608_30.peg.
- 3-Phospho-D-glyceroyl phosphate <=> 2,3-bisphosphonato-D-glycerate(5-) + H+ in the cytosol. Diphosphoglyceromutase (EC 5.4.2.4), encoded by WP_001103634.1 or SA38_RS21970 or SA38_RS21870.
- D-Glycerate 2-phosphate <=> 3-Phospho-D-glycerate in the cytosol. Phosphoglycerate Mutase (EC 5.4.2.1, 5.4.2.11, 5.4.2.12), encoded by 1265621.3.3637_33.peg or 1265621.3.3766_33.peg or 1265621.3.4097_34.peg.
- D-Fructose 1,6-bisphosphate + H2O => D-Fructose 6-phosphate + phosphate in the cytosol. Fructose-Bisphosphatase (EC 3.1.3.11), encoded by 1265621.3.1045_8.peg or 1265621.3.3489_10.peg.
- D-Glucose 6-phosphate <=> D-Fructose 6-phosphate in the cytosol. Glucose-6-Phosphate Isomerase (EC 5.3.1.9), encoded by 1265621.3.1557_27.peg.
- D-Glucose 1-phosphate <=> D-Glucose 6-phosphate in the cytosol. Phosphoglucomutase (EC 5.4.2.2, 5.4.2.5, 5.4.2.8), no gene assigned.
- H2O + Salicin 6-phosphate => 2-(Hydroxymethyl)phenol + beta-D-glucose 6-phosphate in the cytosol. Salicin 6 phosphate glucohydrolase (EC 3.2.1.86), encoded by (WP_001270478.1 or SA38_RS09715 or WP_000078778.1 or WP_001230139.1) or (WP_000078778.1 or SA38_RS09715 or WP_001270478.1 or WP_001230139.1).
- Arbutin 6-phosphate + H2O => D-Glucose 6-phosphate + Hydroquinone in the cytosol. Arbutin 6-phosphate glucohydrolase (EC 3.2.1.86), encoded by WP_001230139.1 or WP_000078778.1 or WP_001270478.1 or SA38_RS09715.
- Arbutin 6-phosphate + H2O => beta-D-glucose 6-phosphate + Hydroquinone in the cytosol. Arbutin 6-phosphate glucohydrolase (EC 3.2.1.86), encoded by (WP_001230139.1 or WP_000078778.1 or WP_001270478.1 or SA38_RS09715) or (WP_001230139.1 or WP_000078778.1 or SA38_RS09715 or WP_001270478.1).
- Ethanol + NAD+ <=> Acetaldehyde + H+ + NADH in the cytosol. alcohol dehydrogenase (ethanol) (EC 1.1.1.1, 1.1.1.71), encoded by (SA38_RS20880 or SA38_RS14980 or WP_000864936.1 or WP_000152567.1 or SA38_RS19900) or (SA38_RS20880 or SA38_RS19900 or WP_000152567.1 or SA38_RS14980 or WP_000864936.1).
- Acetaldehyde + H2O + NAD+ => Acetate + 2 H+ + NADH in the cytosol. Aldehyde Dehydrogenase (Acetaldehyde, NAD) (EC 1.2.1.3, 1.2.1.5), encoded by SA38_RS27840 or WP_000183988.1 or WP_000153505.1 or WP_001075642.1 or WP_000985847.1 or WP_001097674.1.
- Acetate + ATP + CoA => Acetyl-CoA + AMP + Diphosphate in the cytosol. Acetyl Coenzyme A Synthetase (EC 6.2.1.1), encoded by WP_000083877.1 or SA38_RS25770.
- Acetaldehyde + Thiamine diphosphate <=> Hydroxy ethyl Thiamin diphosphate in the cytosol. Thiamin diphosphate carboxylase, encoded by SA38_RS07920 or SA38_RS07920.
- D-Glyceraldehyde + H2O + NAD+ => D-glycerate + 2 H+ + NADH in the cytosol. aldehyde dehydrogenase D glyceraldehyde NAD, encoded by WP_001097674.1 or WP_001075642.1 or WP_000985847.1 or WP_000153505.1 or WP_000183988.1 or SA38_RS27840.
- 6-Phospho-beta-D-glucosyl-(1,4)-D-glucose + H2O => D-Glucose 6-phosphate + D-glucose in the cytosol. 6-phospho-beta-glucosidase (EC 3.2.1.86), encoded by (WP_001230139.1 or WP_000078778.1 or SA38_RS09715 or WP_001270478.1) or (WP_000078778.1 or WP_001270478.1 or SA38_RS09715 or WP_001230139.1).
- beta D-glucose <=> D-glucose in the cytosol. aldose 1-epimerase (glucose), reversible (EC 5.1.3.3), encoded by (SA38_RS24065 or WP_000555579.1) or SA38_RS24050.
- ATP + D-glucose => ADP + D-Glucose 6-phosphate + H+ in the cytosol. Hexokinase (D-Glucose:ATP) (EC 2.7.1.1, 2.7.1.2), encoded by SA38_RS07930 or WP_000170380.1.
- D-Glycerate 2-phosphate <=> H2O + Phosphoenolpyruvate in the cytosol. Enolase (EC 4.2.1.11), encoded by 1265621.3.4575_3.peg.
- ADP + H+ + Phosphoenolpyruvate => ATP + Pyruvate in the cytosol. Pyruvate Kinase (EC 2.7.1.40), encoded by 1265621.3.2188_36.peg or 1265621.3.990_36.peg.
- L-lactate + NAD+ <=> H+ + NADH + Pyruvate in the cytosol. L-Lactate Dehydrogenase (EC 1.1.1.27), encoded by SA38_RS25520 or SA38_RS25520.
- ATP + H2O + Pyruvate => AMP + 2 H+ + Phosphoenolpyruvate + phosphate in the cytosol. phosphoenolpyruvate synthase (EC 2.7.9.2), encoded by SA38_RS11595 or WP_000069335.1.
- ATP + D-Fructose 1-phosphate => ADP + D-Fructose 1,6-bisphosphate + H+ in the cytosol. fructose-1-phosphate kinase (EC 2.7.1.56), encoded by (unknown gene and (WP_000091249.1 or SA38_RS24780)) or (WP_001049357.1 or SA38_RS24060).
- D-Glucose 1-phosphate + H2O => D-glucose + phosphate in the cytosol. Glucose-1-phosphatase, irreversible, encoded by WP_000965695.1 or SA38_RS17260.
- ATP + D-Glucose 1-phosphate + H+ => ADP alpha-D-glucoside(2-) + Diphosphate in the cytosol. glucose-1-phosphate adenylyltransferase (EC 2.7.7.27), encoded by (SA38_RS13150 or WP_000253994.1) and unknown gene.
- ATP + beta D-glucose => ADP + beta-D-glucose 6-phosphate + H+ in the cytosol. ATPD-glucose 6-phosphotransferase (EC 2.7.1.1), encoded by SA38_RS07930 or WP_000170380.1.
- dihydrolipoamide + NAD+ => H+ + lipoamide + NADH in the cytosol. pyruvate dehydrogenase (dihydrolipoamide dehydrogenase) (EC 1.8.1.4), encoded by SA38_RS08700 or WP_000972961.1.
- 3-Phospho-D-erythronate <=> H2O + Phosphoenol-4-deoxy-3-tetrulosonate in the cytosol. 3-Phospho-D-erythronate hydro-lyase, encoded by WP_001255553.1 or SA38_RS08595.
- ATP + D-Tagatose 6-phosphate => ADP + H+ + D-Tagatose 1,6-biphosphate in the cytosol. Phosphofructokinase (EC 2.7.1.11), encoded by ((WP_000091249.1 or SA38_RS24780) and unknown gene) or SA38_RS22685 or WP_000988257.1 or (SA38_RS24060 or WP_001049357.1).

Subsystem: Glycolysis/gluconeogenesis